curated_model_2017_09_19_15:38:26 (gulermalaria/iPfal17_curation): tRNA charging
Organism: an organism or community that the file does not name
22 reactions and 36 genes.
The model file names no subsystems; reactions are grouped by the subsystem or pathway that their identifiers have in BiGG, VMH, KEGG or MetaCyc, so a group may be only a fragment of its pathway.

- ATP + L_Serine + tRNA_SeCys => AMP + Diphosphate + L Seryl tRNA Sec in the cytoplasm. Serine-tRNA ligase (EC 6.1.1.11), encoded by PF07_0073 or PFL0770w.
- ATP + L_Serine + tRNA_Ser => AMP + Diphosphate + L Seryl tRNA Ser in the cytoplasm. Serine-tRNA ligase (EC 6.1.1.11), encoded by PF07_0073 or PFL0770w.
- ATP + L_Isoleucine + tRNA_Ile => AMP + L Isoleucyl tRNA Ile + Diphosphate in the cytoplasm. Isoleucine-tRNA ligase (EC 6.1.1.5), encoded by PF13_0179.
- ATP + L_Leucine + tRNA_Leu => AMP + L Leucyl tRNA Leu + Diphosphate in the cytoplasm. Leucine-tRNA ligase (EC 6.1.1.4), encoded by PF08_0011 or PFF1095w.
- ATP + tRNA_Val + L_Valine => AMP + Diphosphate + L Valyl tRNA Val in the cytoplasm. Valine-tRNA ligase (EC 6.1.1.9), encoded by PF14_0589 or PFC0470w.
- ATP + tRNA_Tyr + L_Tyrosine => AMP + Diphosphate + L Tyrosyl tRNA Tyr in the cytoplasm. Tyrosine-tRNA ligase (EC 6.1.1.1), encoded by MAL8P1_125 or PF11_0181.
- L_Alanine + ATP + tRNA_Ala => L Alanyl tRNA Ala + AMP + Diphosphate in the cytoplasm. Alanine-tRNA ligase (EC 6.1.1.7), encoded by PF13_0354.
- ATP + L_Cysteine + tRNA_Cys => AMP + L Cysteinyl tRNA Cys + Diphosphate in the cytoplasm. Cysteine-tRNA ligase (EC 6.1.1.15, 6.1.1.16), encoded by PF10_0149.
- ATP + L_Histidine + tRNA_His => AMP + L Histidyl tRNA His + Diphosphate in the cytoplasm. Histidine-tRNA ligase (EC 6.1.1.21), encoded by PF14_0428.
- ATP + L_Threonine + tRNA_Thr => AMP + Diphosphate + L Threonyl tRNA Thr in the cytoplasm. Threonine-tRNA ligase (EC 6.1.1.3), encoded by PF11_0270.
- L_Arginine + ATP + tRNA_Arg => AMP + L Arginyl tRNA Arg + Diphosphate in the cytoplasm. Arginyl-tRNA synthetase (EC 6.1.1.19), encoded by PFL0900c or PFI0680c.
- H2O + psertrna_sec + Selenophosphate => 2 Phosphate + L Selenocysteinyl tRNA Sec in the cytoplasm. Selenocysteine synthase (EC 2.9.1.1), encoded by PFL0255c and PFF1425w.
- ATP + tRNA_Trp + L_Tryptophan => AMP + Diphosphate + L Tryptophanyl tRNA Trp in the cytoplasm. Tryptophanyl-tRNA synthetase (EC 6.1.1.2), encoded by PF13_0205 or PFL2485c.
- ATP + L_Glutamine + tRNA_Gln => AMP + L Glutaminyl tRNA Gln + Diphosphate in the cytoplasm. Glutaminyl-tRNA synthetase (EC 6.1.1.18), encoded by PF13_0170.
- ATP + L_Methionine + tRNA_Met => AMP + L Methionyl tRNA Met + Diphosphate in the cytoplasm. Methionyl-tRNA synthetase (EC 6.1.1.10), encoded by PF10_0053 or PF10_0340.
- 10_Formyltetrahydrofolate + L Methionyl tRNA Met => N Formylmethionyl tRNA + H + 5 6 7 8 Tetrahydrofolate in the cytoplasm. methionyl-tRNA formyltransferase (EC 2.1.2.9), encoded by MAL13P1_67.
- L_Asparagine + ATP + tRNA_Asn => AMP + L Asparaginyl tRNA Asn + Diphosphate in the cytoplasm. Asparaginyl-tRNA synthetase (EC 6.1.1.22), encoded by PFB0525w or PFE0475w.
- ATP + L_Phenylalanine + tRNA_Phe => AMP + L Phenylalanyl tRNA Phe + Diphosphate in the cytoplasm. Phenylalanyl-tRNA synthetase (EC 6.1.1.20), encoded by (PF11_0051 and PFL1540c) or PFA0480w or PFF0180w.
- ATP + L_Proline + tRNA_Pro => AMP + Diphosphate + L Prolyl tRNA Pro in the cytoplasm. Prolyl-tRNA synthetase (EC 6.1.1.15), encoded by PFI1240c or PFL0670c.
- L_Aspartate + ATP + tRNA_Asp => AMP + L Aspartyl tRNA Asp + Diphosphate in the cytoplasm. Aspartyl-tRNA synthetase (EC 6.1.1.12, 6.1.1.23), encoded by PFA0145c or PFE0715w.
- ATP + Glycine + tRNA_Gly => AMP + Glycyl tRNA Gly + Diphosphate in the cytoplasm. Glycyl-tRNA synthetase (EC 6.1.1.14), encoded by PF14_0198.
- ATP + L_Lysine + tRNA_Lys => AMP + L Lysine tRNA Lys + Diphosphate in the cytoplasm. Lysyl-tRNA synthetase (EC 6.1.1.6), encoded by PF13_0262 or PF14_0166.